mono-trans, poly-cis decaprenyl phosphate biosynthesis in an organism or community that the file does not name
Subsystem of akk_GCF_000020225.1 (Zhangjyfree/fast-mic-manuscript), a genome-scale metabolic model of an organism or community that the file does not name. It holds 3 reactions and 1 gene.

- Isopentenyldiphosphate <=> DMAPP in the cytosol. Isopentenyl-diphosphate delta3-delta2-isomerase (EC 5.3.3.2), no gene assigned. KEGG R01123; MetaNetX MNXR100796.
- Isopentenyldiphosphate + DMAPP <=> PPi + H+ + Geranyldiphosphate in the cytosol. Dimethylallyl-diphosphate:isopentenyl-diphosphate (EC 2.5.1.1), encoded by NC_010655_1_1266. KEGG R01658; MetaNetX MNXR97512.
- Isopentenyl phosphate <=> DMAP in the cytosol. Isopentenyl phosphate isomerase (EC 5.3.3.2), no gene assigned.